Path2Models BMID000000140627: Propanoate metabolism
Organism: Buchnera aphidicola str. Ua (Uroleucon ambrosiae)
2 reactions and 2 genes.
The model assigns no subsystems; reactions are grouped by the KEGG pathway of their KEGG reaction, so a group may be only a fragment of its pathway. Arrows are two-way because the pipeline did not curate directions.

- ATP + propionate <-> propanoyl phosphate + ADP in the intracellular. ATP:propanoate phosphotransferase (EC 2.7.2.1, 2.7.2.15), encoded by BUAMB_163.
- CoA + propanoyl phosphate <-> propionyl-CoA(4-) + phosphate in the intracellular. propanoyl-CoA:phosphate propanoyltransferase (EC 2.3.1.8, 2.3.1.n10), encoded by BUAMB_164.

Genes: BUAMB_164, BUAMB_163